One subsystem of Path2Models BMID000000140776, a genome-scale metabolic model of Lactobacillus acidophilus (strain 30SC): 1 reaction and 1 gene.
The model assigns no subsystems; reactions are grouped by the KEGG pathway of their KEGG reaction, so a group may be only a fragment of its pathway. Arrows are two-way because the pipeline did not curate directions.

1. (R)-Pantoate:beta-alanine ligase (AMP-forming), EC 6.3.2.1
   H(+) + diphosphate(3-) + AMP + (R)-pantothenate <=> beta-alanine zwitterion + ATP + (R)-pantoate  (intracellular)
   Genes: MetaCyc_GHOY_992_MONOMER

Subsystem: beta-Alanine metabolism